Steroid hormone biosynthesis in an organism that the file does not name
Subsystem of Halo_GEM_v2 (Halo-GEM), a genome-scale metabolic model of an organism that the file does not name. It holds 4 reactions and 1 gene.

- Tetrahydrocortisone + Nicotinamide adenine dinucleotide - reduced + H+ => cortolone + Nicotinamide adenine dinucleotide in the cytosol. Cortolone:NAD+ oxidoreductase (EC 1.1.1.53), encoded by TD01GL000777.
- Urocortisol + Nicotinamide adenine dinucleotide - reduced + H+ => cortol + Nicotinamide adenine dinucleotide in the cytosol. Cortol:NAD+ oxidoreductase (EC 1.1.1.53), encoded by TD01GL000777.
- 3alpha,21-Dihydroxy-5beta-pregnane-11,20-dione + Nicotinamide adenine dinucleotide - reduced + H+ => 3alpha,20alpha,21-Trihydroxy-5beta-pregnan-11-one + Nicotinamide adenine dinucleotide in the cytosol. 3alpha,20alpha,21-Trihydroxy-5beta-pregnane-11-one:NAD+ oxidoreductase (EC 1.1.1.53), encoded by TD01GL000777.
- Pregnanediol + Nicotinamide adenine dinucleotide <=> Pregnanolone + Nicotinamide adenine dinucleotide - reduced + H+ in the cytosol. Pregnanediol:NAD+ oxidoreductase (EC 1.1.1.53), encoded by TD01GL000777.